One subsystem of 847.8 (emmamglass/ProbioticsAndWomensHealth), a genome-scale metabolic model of Oxalobacter formigenes: 12 reactions and 11 genes.
The model file names no subsystems; reactions are grouped by the subsystem or pathway that their identifiers have in BiGG, VMH, KEGG or MetaCyc, so a group may be only a fragment of its pathway.
The model names genes by KEGG entries, such as caba:SBC2_75270. These are probably homologs, not this organism's own genes.

reaction | equation | compartment | EC | gene rule | PMID
Complex_II | Succinate + Q ⇌ QH2 + Fumarate | cytosol | 1.3.5.1 | caba:SBC2_75270 | -
Fumarate Hydratase | L-Malate ⇌ H2O + Fumarate | cytosol | 4.2.1.2 | ofo:BRW83_1987 | -
Succinate Thiokinase | ATP + CoA + Succinate ⇌ ADP + Phosphate + Succinyl-CoA | cytosol | 6.2.1.5 | ofo:BRW83_0533 or ofo:BRW83_0532 | -
2-oxoacid dehydrogenase family protein | Succinyl-CoA + Dihydrolipoamide-E ⇌ S-Succinyldihydrolipoamide-E + CoA | cytosol | 2.3.1.61 | ofo:BRW83_1792 | -
2-oxoglutarate dehydrogenase E1 component, putative / oxoglutarate decarboxylase, putative / alpha-ketoglutaric dehydrogenase, putative | 3-Carboxy-1-hydroxypropyl-ThPP + Enzyme N6-(lipoyl)lysine ⇌ TPP + S-Succinyldihydrolipoamide-E | cytosol | 1.2.4.2 | ofo:BRW83_1793 | -
2-Oxoglutarate Dehydrogenase E1 Component, Putative / Oxoglutarate Decarboxylase, Putative / Alpha-Ketoglutaric Dehydrogenase, Putative | 2-Oxoglutarate + TPP + H+ → 3-Carboxy-1-hydroxypropyl-ThPP + CO2 | cytosol | 1.2.4.2 | ofo:BRW83_1793 | -
Pyruvic Carboxylase | ATP + Pyruvate + H2CO3 → ADP + Phosphate + Oxaloacetate + H+ | cytosol | 6.4.1.1 | ofo:BRW83_0353 | -
Citrate Synthase | Oxaloacetate + H2O + Acetyl-CoA → Citrate + CoA + H+ | cytosol | 2.3.3.1, 2.3.3.16, 2.3.3.3 | ofo:BRW83_1796 | -
Aconitate Hydratase | Citrate ⇌ H2O + cis-Aconitate | cytosol | 4.2.1.3, 4.2.1.4 | ofo:BRW83_2112 | -
Aconitate Hydratase, Cytoplasmic, Putative / Citrate Hydro-Lyase/Aconitase, Putative | cis-Aconitate + H2O ⇌ Isocitrate | cytosol | 4.2.1.3 | ofo:BRW83_2112 | -
Isocitrate:Nadp+ Oxidoreductase | Isocitrate + NADP ⇌ NADPH + H+ + Oxalosuccinate | cytosol | 1.1.1.42 | blep:AL038_06875 or ofo:BRW83_0238 | -
IDH (ambiguous) | Oxalosuccinate + H+ → CO2 + 2-Oxoglutarate | cytosol | 1.1.1.42, 4.1.1.- | blep:AL038_06875 or ofo:BRW83_0238 | -

Subsystem: Citrate cycle (TCA cycle)